Folate metabolism in Acinetobacter baumannii NIPH 80
Subsystem of AGORA2 Acinetobacter baumannii NIPH 80, a genome-scale metabolic model of Acinetobacter baumannii NIPH 80, version 2.01. It holds 24 reactions and 21 genes.

- chorismate + L-glutamine → 4-amino-4-deoxychorismate + L-glutamate in the cytosol. 4-amino-4-deoxychorismate synthase (EC 2.6.1.85), encoded by 1217629.3.1564_21.peg or 1217629.3.3411_22.peg.
- 4-amino-4-deoxychorismate → 4-Aminobenzoate + H+ + Pyruvate in the cytosol. 4-aminobenzoate synthase (EC 4.1.3.38), encoded by 1217629.3.1399.peg.
- 2-Amino-4-hydroxy-6-hydroxymethyl-7,8-dihydropteridine + 4-Aminobenzoate → Dihydropteroate + H2O in the cytosol. dihydropteroate synthase (EC 2.5.1.15), encoded by F913_RS11020.
- ATP + Dihydropteroate + L-glutamate → ADP + 7,8-Dihydrofolate + H+ + phosphate in the cytosol. dihydrofolate synthase (EC 6.3.2.12), encoded by 1217629.3.1062_11_19.peg.
- 7,8-Dihydrofolate + NADP+ ⇌ Folate + NADPH in the cytosol. dihydrofolate reductase (EC 1.5.1.3), encoded by F913_RS22300.
- 7,8-Dihydrofolate + H+ + NADPH ⇌ NADP+ + 5,6,7,8-Tetrahydrofolate in the cytosol. Dihydrofolate Reductase (EC 1.5.1.3), encoded by 1217629.3.3583_12.peg.
- ATP + L-glutamate + 5,6,7,8-Tetrahydrofolate → ADP + H+ + phosphate + Tetrahydrofolyl-[Glu](2) in the cytosol. TetrahydrofolateL-glutamate gamma-ligase (ADP-forming) (EC 6.3.2.17), encoded by 1217629.3.1062_11_19.peg.
- 2-Amino-4-hydroxy-6-hydroxymethyl-7,8-dihydropteridine diphosphate + 4-Aminobenzoate → Dihydropteroate + Diphosphate in the cytosol. dihydropteroate synthase (EC 2.5.1.15), encoded by 1217629.3.1266.peg or 1217629.3.833.peg.
- 10-Formyltetrahydrofolate + ATP + 4 L-glutamate → 10-formyltetrahydrofolate-[Glu](5) + ADP + 3 H2O + H+ + phosphate in the cytosol. Folylpolyglutamate Synthetase (10Fthf) (EC 6.3.2.17), encoded by F913_RS10010 and F913_RS10010.
- 7,8-dihydroneopterin 3-triphosphate(4-) + 3 H2O → Dihydroneopterin + 2 H+ + 3 phosphate in the cytosol. alkaline phosphatase (Dihydroneopterin) (EC 3.1.3.1), encoded by F913_RS22265.
- Dihydroneopterin → 2-Amino-4-hydroxy-6-hydroxymethyl-7,8-dihydropteridine + glycolaldehyde in the cytosol. dihydroneopterin aldolase (EC 4.1.2.25), encoded by 1217629.3.1807_7.peg.
- 2-Amino-4-hydroxy-6-hydroxymethyl-7,8-dihydropteridine + ATP → 2-Amino-4-hydroxy-6-hydroxymethyl-7,8-dihydropteridine diphosphate + AMP + H+ in the cytosol. 2-amino-4-hydroxy-6-hydroxymethyldihydropteridine diphosphokinase (EC 2.7.6.3), encoded by 1217629.3.1808.peg or 1217629.3.3459.peg.
- meso-2,6-Diaminoheptanedioate + H2O + NADP+ ⇌ H+ + L-2-Amino-6-oxopimelate + NADPH + Ammonium in the cytosol. Meso-diaminopimelate D-dehydrogenase (EC 1.4.1.16), encoded by 1217629.3.1325.peg.
- 7,8-dihydroneopterin 3-triphosphate(4-) + H2O → Dihydroneopterin monophosphate + H+ + Diphosphate in the cytosol. Dihydroneopterin triphosphate pyrophosphatase (EC 3.6.1.-), no gene assigned.
- Dihydroneopterin monophosphate + H2O → Dihydroneopterin + phosphate in the cytosol. Dihydroneopterin monophosphate dephosphorylase (EC 3.6.1.-), no gene assigned.
- 5-formyltetrahydrofolate(2-) + ATP → ADP + 5,10-Methenyltetrahydrofolate + phosphate in the cytosol. 5-Formethyltetrahydrofolate Cyclo-Ligase (EC 6.3.3.2), encoded by F913_RS19795.
- H2O + 5,10-Methenyltetrahydrofolate ⇌ 10-Formyltetrahydrofolate + H+ in the cytosol. Methenyltetrahydrofolate Cyclohydrolase (EC 3.5.4.9), encoded by F913_RS11045 and F913_RS11045.
- 10-Formyltetrahydrofolate + H2O → Formate + H+ + 5,6,7,8-Tetrahydrofolate in the cytosol. formyltetrahydrofolate deformylase (EC 3.5.1.10), encoded by F913_RS22330.
- 5,10-Methylenetetrahydrofolate + NADP+ ⇌ 5,10-Methenyltetrahydrofolate + NADPH in the cytosol. Methylenetetrahydrofolate Dehydrogenase (NADP) (EC 1.5.1.5), encoded by F913_RS11045 and F913_RS11045.
- 5-Methyltetrahydrofolate + NADP+ ⇌ 2 H+ + 5,10-Methylenetetrahydrofolate + NADPH in the cytosol. methylenetetrahydrofolate reductase NADPH2 (EC 1.5.1.20), encoded by F913_RS12565 or F913_RS15700.
- GTP + H2O → Formamidopyrimidine nucleoside triphosphate in the cytosol. GTP 7, 8-8, 9-Dihydrolase (EC 3.5.4.16), encoded by F913_RS12415.
- Formamidopyrimidine nucleoside triphosphate + H2O → 2,5-Diaminopyrimidine nucleoside triphosphate + Formate + H+ in the cytosol. Formamidopyrimidine Nucleoside Triphosphate 7, 8-8, 9-Dihydrolase (EC 3.5.4.16), encoded by F913_RS12415.
- 2,5-Diaminopyrimidine nucleoside triphosphate → 2,5-Diamino-6-(5-triphosphoryl-3,4-trihydroxy-2-oxopentyl)- amino-4-oxopyrimidine in the cytosol. GTP 7, 8-8, 9-Dihydrolase (EC 3.5.4.16), encoded by F913_RS12415.
- 7,8-dihydroneopterin 3-triphosphate(4-) + H2O → 2,5-Diamino-6-(5-triphosphoryl-3,4-trihydroxy-2-oxopentyl)- amino-4-oxopyrimidine in the cytosol. 2-Amino-4-Hydroxy-6- (Erythro-1, 2, 3-Trihydroxypropyl) Dihydropteridine Triphosphate 7, 8-8, 9-Dihydrolase (EC 3.5.4.16), encoded by F913_RS12415.